One subsystem of Lachnospiraceae_bacterium_JC7_SEED_model (LuisSoares/MMinte), a genome-scale metabolic model of Lachnospiraceae bacterium JC7: 5 reactions and 8 genes.
The model file names no subsystems; reactions are grouped by the subsystem or pathway that their identifiers have in BiGG, VMH, KEGG or MetaCyc, so a group may be only a fragment of its pathway.

reaction | equation | compartment | EC | gene rule | PMID
L cysteinylglycine dipeptidase | H2O + Cys-Gly ⇌ Glycine + L-Cysteine | cytosol_0 | 3.4.11.1, 3.4.11.2, 3.4.11.23 | fig|1165092.3.peg.3052 or RefSeq.1165092.3.ALYD01000156.CDS.1.156.rev | -
trypanothione:hydroperoxide oxidoreductase | TSH + ROOH ⇌ H2O + TSST + ROH | cytosol_0 | 1.11.1.15 | RefSeq.1165092.3.ALYD01000033.CDS.11833.12378.fwd or RefSeq.1165092.3.ALYD01000010.CDS.79349.79807.fwd | -
glutathione gamma glutamylaminopeptidase | Cys-Gly + L-Glutamate → H2O + GSH | cytosol_0 | 2.3.2.2, 3.4.19.13 | unknown gene | -
Glutathione:hydrogen-peroxide oxidoreductase | H2O2 + 2 GSH → 2 H2O + Oxidized glutathione | cytosol_0 | 1.11.1.9 | (fig|1165092.3.peg.2581 or RefSeq.1165092.3.ALYD01000042.CDS.8347.8892.rev) or (fig|1165092.3.peg.2581 or RefSeq.1165092.3.ALYD01000042.CDS.8347.8892.rev) | -
Thiosulfate:thiol sulfurtransferase | 2 GSH + H2S2O3 ⇌ H+ + Sulfite + Oxidized glutathione + H2S | cytosol_0 | 2.8.1.3 | fig|1165092.3.peg.895 or fig|1165092.3.peg.2478 | -

Genes: fig|1165092.3.peg.3052, RefSeq.1165092.3.ALYD01000156.CDS.1.156.rev, fig|1165092.3.peg.2581, RefSeq.1165092.3.ALYD01000042.CDS.8347.8892.rev, RefSeq.1165092.3.ALYD01000033.CDS.11833.12378.fwd, RefSeq.1165092.3.ALYD01000010.CDS.79349.79807.fwd, fig|1165092.3.peg.895, fig|1165092.3.peg.2478

Subsystem: Glutathione metabolism